formate to nitrite electron transfer in Diaphorobacter nitroreducens
Subsystem of Diaphorobacter-nitroreducens (paromita98/RECONSTRUCTION-OF-GENOME-SCALE-METABOLIC-MODEL), a genome-scale metabolic model of Diaphorobacter nitroreducens. It holds 4 reactions and 1 gene.

reaction | equation | compartment | EC | gene rule | PMID
Ubiquinol:ferricytochrome-c oxidoreductase | 2 Cytochrome c3+ + QH2 → 2 H+ + 2 Cytochrome c2+ + Q | cytosol | 7.1.1.8, 1.10.2.2 | NZ_CP016278_1_2391447_2390092 | -
cytochrome-c reductase (menaquinol 7: 3 protons) | H+ [cytosol] + 2 Cytochrome c3+ [cytosol] + mql7 [cytosol] ⇌ 2 Cytochrome c2+ [cytosol] + 3 H+ [extracellular space] + Menaquinone 7 [cytosol] | several | 7.1.1.8, 1.10.2.2 | NZ_CP016278_1_2391447_2390092 | -
ubiquinol---cytochrome-c reductase | 2 Cytochrome c3+ [extracellular space] + Ubiquinol-8 [extracellular space] → 2 H+ [cytosol] + 2 Cytochrome c2+ [extracellular space] + Ubiquinone-8 [extracellular space] | several | 7.1.1.8, 1.10.2.2 | NZ_CP016278_1_2391447_2390092 | -
cytochrome-c reductase (ubiquinol8: 4 protons translocated) | 2 Cytochrome c3+ [cytosol] + Ubiquinol-8 [cytosol] → 2 Cytochrome c2+ [cytosol] + 2 H+ [extracellular space] + Ubiquinone-8 [cytosol] | several | 7.1.1.8, 1.10.2.2 | NZ_CP016278_1_2391447_2390092 | -